Reactions with no subsystem in Escherichia coli O55 H7 str CB9615
Subsystem of AGORA2 Escherichia coli O55 H7 str CB9615, a genome-scale metabolic model of Escherichia coli O55 H7 str CB9615, version 2.01. It holds 36 reactions and 14 genes.

reaction | equation | compartment | EC | gene rule | PMID
ATP synthase (four protons for one ATP), periplasmatic | ADP [cytosol] + 4 H+ [periplasm] + phosphate [cytosol] -> ATP [cytosol] + H2O [cytosol] + 3 H+ [cytosol] | several | - | - | -
cytochrome oxidase bd (ubiquinol-8: 2 protons), periplasmatic | 2 H+ [cytosol] + 0.5 O2 [cytosol] + Ubiquinol-8 [cytosol] -> H2O [cytosol] + 2 H+ [periplasm] + Ubiquinone-8 [cytosol] | several | - | - | -
formate dehydrogenase (quinone-8: 2 protons), periplasmatic | Formate [cytosol] + 3 H+ [cytosol] + Ubiquinone-8 [cytosol] -> CO2 [cytosol] + 2 H+ [periplasm] + Ubiquinol-8 [cytosol] | several | - | - | -
FMNH2-dependent monooxygenase | Reduced FMN + Isethionic acid + O2 -> FMN + glycolaldehyde + H2O + H+ + Sulfite | cytosol | 1.14.14.5 | G2583_RS05965 | -
FMNH2-dependent monooxygenase (methanesulfonate) | Reduced FMN + methanesulfonate + O2 -> formaldehyde + FMN + H2O + H+ + Sulfite | cytosol | 1.14.14.34, 1.14.14.5, 1.14.14. | G2583_RS05965 | -
FMNH2-dependent monooxygenase (ethanesulfonate) | ethanesulfonate + Reduced FMN + O2 -> Acetaldehyde + FMN + H2O + H+ + Sulfite | cytosol | - | G2583_RS05965 | -
FMNH2-dependent monooxygenase (butanesulfonate) | butanesulfonate + Reduced FMN + O2 -> Butanal + FMN + H2O + H+ + Sulfite | cytosol | 1.14.14.5 | G2583_RS05965 | -
FMN-dependent monooxygenase (hexanesulfonate) | Reduced FMN + hexanesulfonate + O2 -> FMN + H2O + H+ + hexanal + Sulfite | cytosol | - | G2583_RS05965 | -
FMNH2-dependent monooxygenase (sulfoacetate) | Reduced FMN + O2 + sulfoacetate -> FMN + glyoxylate + H2O + H+ + Sulfite | cytosol | - | G2583_RS05965 | -
frdo | Reduced ferredoxin + NADP+ -> Oxidized ferredoxin + H+ + NADPH | cytosol | 1.18.1.2 | G2583_RS24350 | -
hydrogen:ferredoxin oxidoreductase | Reduced ferredoxin -> Oxidized ferredoxin + Hydrogen | cytosol | 1.12.7.2 | - | -
hydrogenase (ubiquinone-8: 2 protons), periplasmatic | Hydrogen [cytosol] + 2 H+ [cytosol] + Ubiquinone-8 [cytosol] -> 2 H+ [periplasm] + Ubiquinol-8 [cytosol] | several | - | - | -
Hydrogenase (menaquinone8: 2 protons), periplasmatic | Hydrogen [cytosol] + 2 H+ [cytosol] + Menaquinone 8 [cytosol] -> 2 H+ [periplasm] + Menaquinol 8 [cytosol] | several | - | - | -
Cytochrome oxidase, proton pump (Menaquinol), periplasmatic | 4 H+ [cytosol] + Menaquinol 8 [cytosol] + 0.5 O2 [cytosol] -> H2O [cytosol] + 4 H+ [periplasm] + Menaquinone 8 [cytosol] | several | - | - | -
NADH dehydrogenase (menaquinone-8 & 0 protons) | H+ + Menaquinone 8 + NADH -> Menaquinol 8 + NAD+ | cytosol | 1.6.5.3 | G2583_RS06985 | -
cytochrome oxidase bd (menaquinol-8: 2 protons), periplasmatic | 2 H+ [cytosol] + Menaquinol 8 [cytosol] + 0.5 O2 [cytosol] -> H2O [cytosol] + 2 H+ [periplasm] + Menaquinone 8 [cytosol] | several | - | - | -
bio1 | 0.0079397 10-Formyltetrahydrofolate + 0.0079397 2-Demethylmenaquinone 8 + 0.0079397 5-Methyltetrahydrofolate + 0.0079397 acyl carrier protein + 0.0018061 Peptidoglycan polymer (n subunits) + 0.0079397 Adenosylcobalamin + 0.26756 L-alanine + 0.0079397 S-Adenosyl-L-methionine + 0.1934 L-arginine + 0.14833 L-asparagine + 0.14833 L-aspartate + 41.2914 ATP + 0.0079397 calcium(2+) + 0.0079397 Chloride + 0.0085871 cardiolipin (tetraoctadecanoyl, n-C18:0) + 0.0085871 cardiolipin (14-methyl-hexadecanoyl, anteiso-C17) + 0.0085871 cardiolipin (15-methyl-hexadecanoyl, iso-C17) + 0.0079397 CoA + 0.0079397 Co2+ + 0.025039 core oligosaccharide lipid A + 0.026124 CTP + 0.0079397 Cu2+ + 0.056954 L-cysteine + 0.013302 dATP + 0.013571 dCTP + 0.013571 dGTP + DNA replication + 0.013302 dTTP + 0.0079397 FAD + 0.0079397 Fe2+ + 0.0079397 Fe3+ + 0.261 L-glutamine + 0.261 L-glutamate + 0.40933 Glycine + 0.0079397 Reduced glutathione + 0.042403 GTP + 41.257 H+ + 0.081948 L-histidine + 0.27043 L-isoleucine + 0.0079397 potassium + 0.02504 KDO(2)-lipid IV(A) with laurate + 0.34746 L-leucine + 0.3237 L-lysine + 0.1135 L-methionine + 0.0079397 magnesium + 0.0079397 Mn2+ + 0.0079397 Menaquinone 8 + 0.0079397 NAD+ + 0.0079397 NADP+ + 0.0085871 phosphatidylethanolamine (dioctadecanoyl, n-C18:0) + 0.0085871 Phosphatidylethanolamine (14-methyl-hexadecanoyl, anteiso-C17) + 0.0085871 Phosphatidylethanolamine (15-methyl-hexadecanoyl, iso-C17) + 0.0085871 Phosphatidylglycerol (dioctadecanoyl, n-C18:0) + 0.0085871 Phosphatidylglycerol (14-methyl-hexadecanoyl, anteiso-C17) + 0.0085871 Phosphatidylglycerol (15-methyl-hexadecanoyl, iso-C17) + 0.17619 L-phenylalanine + 0.0079397 Protoheme + 0.16103 L-proline + Protein biosynthesis + 0.0079397 Putrescine + 0.0079397 Pyridoxal 5-phosphate + 0.0079397 Ubiquinone-8 + 0.0079397 Riboflavin + RNA transcription + 0.21675 L-serine + 0.0079397 Siroheme + 0.0079397 sulfate + 0.0079397 Spermidine + 0.0079397 5,6,7,8-Tetrahydrofolate + 0.0079397 Thiamine diphosphate + 0.18684 L-threonine + 0.054496 L-tryptophan + 0.11104 L-tyrosine + 0.0018061 Undecaprenyl diphosphate + 0.028225 UTP + 0.30772 L-valine + 0.0079397 Zinc -> 0.0072242 Peptidoglycan polymer (n-1 subunits) + 41.257 ADP + 0.0079397 apoprotein + Produced biomass + 0.0079397 Cobinamide + 0.0079397 5,6-Dimethylbenzimidazole + 45.354 H2O + 41.2491 phosphate + 0.18489 Diphosphate | cytosol | - | - | -
Dimethyl sulfoxide reductase (Menaquinol 8) | Dimethyl sulfoxide + Menaquinol 8 -> Dimethyl sulfide + H2O + Menaquinone 8 | cytosol | 1.8.5.3 | (G2583_RS15655 or G2583_RS05770) and (G2583_RS05775 or G2583_RS15650) and (G2583_RS15660 or G2583_RS05765) | -
Dimethyl sulfoxide reductase (Menaquinol), periplasmatic | Dimethyl sulfoxide [periplasm] + Menaquinol 8 [cytosol] -> Dimethyl sulfide [periplasm] + H2O [periplasm] + Menaquinone 8 [cytosol] | several | - | - | -
Ammonia-forming cytochrome c nitrite reductase, periplasmic (Menaquinol), periplasmatic | 2 H+ [periplasm] + 3 Menaquinol 8 [cytosol] + Nitrite [periplasm] -> 2 H2O [periplasm] + 3 Menaquinone 8 [cytosol] + Ammonium [periplasm] | several | - | - | -
Nitrate reductase (Menaquinol-8), periplasmatic | 2 H+ [cytosol] + Menaquinol 8 [cytosol] + Nitrate [cytosol] -> H2O [cytosol] + 2 H+ [periplasm] + Menaquinone 8 [cytosol] + Nitrite [cytosol] | several | - | - | -
Cytochrome c nitrite reductase | 6 Ferricytochrome c + 2 H2O + Ammonium <-> 6 Ferrocytochrome C + 8 H+ + Nitrite | cytosol | 1.7.2.2 | G2583_RS25195 | -
Respiratory nitrate reductase, periplasmic (Menaquinol), periplasmatic | Menaquinol 8 [cytosol] + Nitrate [periplasm] -> H2O [periplasm] + Menaquinone 8 [cytosol] + Nitrite [periplasm] | several | - | - | -
Ammonia-forming cytochrome c nitrite reductase, periplasmic (Ubiquinol), periplasmatic | 2 H+ [periplasm] + Nitrite [periplasm] + 3 Ubiquinol-8 [cytosol] -> 2 H2O [periplasm] + Ammonium [periplasm] + 3 Ubiquinone-8 [cytosol] | several | - | - | -
Trimethylamine N-oxide reductase (menaquinol 8) | H+ + Menaquinol 8 + Trimethylamine N-oxide -> H2O + Menaquinone 8 + trimethylamine | cytosol | 1.6.6.9 | (G2583_RS15655 or G2583_RS05770) and (G2583_RS05775 or G2583_RS15650) and (G2583_RS05765 or G2583_RS15660) | -
Trimethylamine N-oxide reductase menaquinol 8 (extracellular) irreversible, periplasmatic | H+ [periplasm] + Menaquinol 8 [cytosol] + Trimethylamine N-oxide [periplasm] -> H2O [periplasm] + Menaquinone 8 [cytosol] + trimethylamine [periplasm] | several | - | - | -
Trimethylamine N-oxide reductase demethylmenaquinol 8 (extracellular), periplasmatic | 2-Demethylmenaquinol 8 [cytosol] + H+ [periplasm] + Trimethylamine N-oxide [periplasm] <-> 2-Demethylmenaquinone 8 [cytosol] + H2O [periplasm] + trimethylamine [periplasm] | several | - | - | -
Hydrogenase (Demethylmenaquinone-8: 2 protons) | 2-Demethylmenaquinone 8 + Hydrogen -> 2-Demethylmenaquinol 8 | cytosol | 1.12.99.6 | (G2583_RS06165 or G2583_RS19140) and (G2583_RS19155 or G2583_RS06160) | -
Dimethyl sulfoxide reductase (Demethylmenaquinol 8) | 2-Demethylmenaquinol 8 + Dimethyl sulfoxide -> 2-Demethylmenaquinone 8 + Dimethyl sulfide + H2O | cytosol | 1.8.5.3 | (G2583_RS05765 or G2583_RS15660) and (G2583_RS15650 or G2583_RS05775) and (G2583_RS15655 or G2583_RS05770) | -
NADH dehydrogenase (demethylmenaquinone-8 & 0 protons) | 2-Demethylmenaquinone 8 + H+ + NADH -> 2-Demethylmenaquinol 8 + NAD+ | cytosol | 1.6.5.3 | G2583_RS06985 | -
Dimethyl sulfoxide reductase (2-demethylmenaquinone), periplasmatic | 2-Demethylmenaquinol 8 [cytosol] + Dimethyl sulfoxide [periplasm] -> 2-Demethylmenaquinone 8 [cytosol] + Dimethyl sulfide [periplasm] + H2O [periplasm] | several | - | - | -
Trimethylamine N-oxide reductase (demethylmenaquinol 8) | 2-Demethylmenaquinol 8 + H+ + Trimethylamine N-oxide -> 2-Demethylmenaquinone 8 + H2O + trimethylamine | cytosol | 1.6.6.9 | (G2583_RS15655 or G2583_RS05770) and (G2583_RS05765 or G2583_RS15660) and (G2583_RS05775 or G2583_RS15650) | -
NADH dehydrogenase (ubiquinone-8 ) | H+ + NADH + Ubiquinone-8 -> NAD+ + Ubiquinol-8 | cytosol | 1.6.5.3 | G2583_RS06985 | -
NADH dehydrogenase (ubiquinone-8 & 3.5 protons), periplasmatic | 4.5 H+ [cytosol] + NADH [cytosol] + Ubiquinone-8 [cytosol] -> 3.5 H+ [periplasm] + NAD+ [cytosol] + Ubiquinol-8 [cytosol] | several | - | - | -
Nitrate reductase (Ubiquinol-8), periplasmatic | 2 H+ [cytosol] + Nitrate [cytosol] + Ubiquinol-8 [cytosol] -> H2O [cytosol] + 2 H+ [periplasm] + Nitrite [cytosol] + Ubiquinone-8 [cytosol] | several | - | - | -
Respiratory nitrate reductase, periplasmic (Ubiquinol), periplasmatic | Nitrate [periplasm] + Ubiquinol-8 [cytosol] -> H2O [periplasm] + Nitrite [periplasm] + Ubiquinone-8 [cytosol] | several | - | - | -

Genes: G2583_RS15655, G2583_RS05770, G2583_RS05775, G2583_RS15650, G2583_RS15660, G2583_RS05765, G2583_RS05965, G2583_RS24350, G2583_RS06165, G2583_RS19140, G2583_RS19155, G2583_RS06160, G2583_RS06985, G2583_RS25195